Pyrimidine synthesis in Streptococcus pneumoniae GA47283
Subsystem of AGORA2 Streptococcus pneumoniae GA47283, a genome-scale metabolic model of Streptococcus pneumoniae GA47283, version 2.01. It holds 22 reactions and 15 genes.

1. Carbamoyl-Phosphate Synthase (Glutamine-Hydrolysing), EC 6.3.5.5
   2 ATP + L-glutamine + H2O + Bicarbonate → 2 ADP + Carbamoyl phosphate + L-glutamate + 2 H+ + phosphate  (cytosol)
   Genes: 760832.3.1276_1.peg or 760832.3.1277_4.peg

2. aspartate carbamoyltransferase, EC 2.1.3.2
   L-aspartate + Carbamoyl phosphate → N-Carbamoyl-L-aspartate + H+ + phosphate  (cytosol)
   Genes: 760832.3.1278_5.peg

3. Dihydroorotase, EC 3.5.2.3
   (S)-dihydroorotate + H2O ⇌ N-Carbamoyl-L-aspartate + H+  (cytosol)
   Genes: 760832.3.1161_6.peg

4. CTP Synthase (Glutamine), EC 6.3.4.2
   ATP + L-glutamine + H2O + UTP → ADP + CTP + L-glutamate + 2 H+ + phosphate  (cytosol)
   Genes: 760832.3.471_19.peg

5. Fumarate dependent DHORD, EC 1.3.98.1
   (S)-dihydroorotate + Fumarate → Orotate + Succinate  (cytosol)
   Genes: 760832.3.727_9.peg

6. Orotidine-5-phosphate pyrophosphate phosphoribosyltransferase, EC 2.4.2.10
   Orotate + 5-Phospho-alpha-D-ribose 1-diphosphate → Orotidine 5-phosphate + Diphosphate  (cytosol)
   Genes: 760832.3.666_13.peg

7. Orotidine-5-Phosphate Decarboxylase, EC 4.1.1.23
   H+ + Orotidine 5-phosphate → CO2 + UMP  (cytosol)
   Genes: 760832.3.665_14.peg

8. Uridine Kinase (ATP:Uridine), EC 2.7.1.213, 2.7.1.48
   ATP + Uridine → ADP + H+ + UMP  (cytosol)
   Genes: SPAR91_RS09445

9. cytidine kinase (dCTP:Cytidine), EC 2.7.1.48
   Cytidine + dCTP → CMP + dCDP + H+  (cytosol)
   Genes: SPAR91_RS09445

10. cytidine kinase (dUTP:Cytidine), EC 2.7.1.48
   Cytidine + dUTP → CMP + dUDP + H+  (cytosol)
   Genes: SPAR91_RS09445

11. cytidine kinase (dATP:Cytidine), EC 2.7.1.48
   Cytidine + dATP → CMP + dADP + H+  (cytosol)
   Genes: SPAR91_RS09445

12. cytidine kinase (dGTP:Cytidine), EC 2.7.1.48
   Cytidine + dGTP → CMP + dGDP + H+  (cytosol)
   Genes: SPAR91_RS09445

13. cytidine kinase (dTTP:Cytidine), EC 2.7.1.48
   Cytidine + dTTP → CMP + dTDP + H+  (cytosol)
   Genes: SPAR91_RS09445

14. uridine kinase (GTP:Uridine), EC 2.7.1.48
   GTP + Uridine → GDP + H+ + UMP  (cytosol)
   Genes: SPAR91_RS09445

15. uridine kinase (ITP:Uridine), EC 2.7.1.48
   ITP(3-) + Uridine → H+ + IDP(3-) + UMP  (cytosol)
   Genes: SPAR91_RS09445

16. uridine kinase (UTP:Uridine), EC 2.7.1.48
   Uridine + UTP → H+ + UDP + UMP  (cytosol)
   Genes: SPAR91_RS09445

17. uridine kinase (dCTP:Uridine), EC 2.7.1.48
   dCTP + Uridine → dCDP + H+ + UMP  (cytosol)
   Genes: SPAR91_RS09445

18. uridine kinase (dUTP:Uridine), EC 2.7.1.48
   dUTP + Uridine → dUDP + H+ + UMP  (cytosol)
   Genes: SPAR91_RS09445

19. uridine kinase (dATP:Uridine), EC 2.7.1.48
   dATP + Uridine → dADP + H+ + UMP  (cytosol)
   Genes: SPAR91_RS09445

20. uridine kinase (dGTP:Uridine), EC 2.7.1.48
   dGTP + Uridine → dGDP + H+ + UMP  (cytosol)
   Genes: SPAR91_RS09445

21. uridine kinase (dTTP:Uridine), EC 2.7.1.48
   dTTP + Uridine → dTDP + H+ + UMP  (cytosol)
   Genes: SPAR91_RS09445

22. yUMP synthetase, EC 4.2.1.70
   alpha-D-Ribose 5-phosphate + uracil ⇌ H2O + Pseudouridine 5-phosphate  (cytosol)
   Genes: (SPAR91_RS09455 and SPAR91_RS10910) or ((SPAR91_RS06935 or SPAR91_RS05270) and unknown gene and SPAR91_RS08285 and unknown genes and SPAR91_RS12215)

Genes: 760832.3.1278_5.peg, 760832.3.1276_1.peg, 760832.3.1277_4.peg, 760832.3.471_19.peg, 760832.3.727_9.peg, 760832.3.1161_6.peg, 760832.3.665_14.peg, 760832.3.666_13.peg, SPAR91_RS09445, SPAR91_RS09455, SPAR91_RS10910, SPAR91_RS06935, SPAR91_RS05270, SPAR91_RS08285, SPAR91_RS12215